One subsystem of iYL1228 strain model KP12777, a genome-scale metabolic model of Klebsiella pneumoniae strain KP12777: 35 reactions and 40 genes.

reaction | equation | compartment | EC | gene rule | PMID
Acetylornithine deacetylase | N2-Acetyl-L-ornithine + H2O -> Acetate + Ornithine | cytosol | 3.5.1.14, 3.5.1.16 | argE [KPN_04246] | -
Ornithine carbamoyltransferase | Carbamoyl phosphate + Ornithine <-> L-Citrulline + H+ + Phosphate | cytosol | 2.1.3.3 | argI [KPN_04659] | -
Argininosuccinate synthase | L-Aspartate + ATP C10H12N5O13P3 + L-Citrulline -> AMP C10H12N5O7P + N(omega)-(L-Arginino)succinate + H+ + Diphosphate | cytosol | 6.3.4.5 | argG [KPN_03580] or argH [KPN_04249] | -
Argininosuccinate lyase | N(omega)-(L-Arginino)succinate <-> L-Arginine + Fumarate | cytosol | 4.3.2.1 | argG [KPN_03580] or argH [KPN_04249] | -
Arginine succinyltransferase | L-Arginine + Succinyl-CoA -> CoA + H+ + N2-Succinyl-L-arginine | cytosol | 2.3.1.109 | astA [KPN_01222] or KPN_01494 | -
Succinylarginine dihydrolase | 2 H2O + 2 H+ + N2-Succinyl-L-arginine -> CO2 + 2 Ammonium + N2-Succinyl-L-ornithine | cytosol | 3.5.3.23 | KPN_01496 or astB [KPN_01224] | -
Succinylornithine transaminase | 2-Oxoglutarate + N2-Succinyl-L-ornithine -> L-Glutamate + N2-Succinyl-L-glutamate 5-semialdehyde | cytosol | 2.6.1.81 | argD [KPN_03745] or KPN_01493 or argD [KPN_01221] | -
N-acetylglutamate synthase | Acetyl-CoA + L-Glutamate -> N-Acetyl-L-glutamate + CoA + H+ | cytosol | 2.3.1.1 | argA [KPN_03226] | -
Acetylglutamate kinase | N-Acetyl-L-glutamate + ATP C10H12N5O13P3 -> N-Acetyl-L-glutamyl 5-phosphate + ADP C10H12N5O10P2 | cytosol | 2.7.2.8 | argB [KPN_04248] | -
N-acetyl-g-glutamyl-phosphate reductase | N-Acetyl-L-glutamate 5-semialdehyde + NADP+ + Phosphate <-> N-Acetyl-L-glutamyl 5-phosphate + H+ + NADPH | cytosol | 1.2.1.38 | argC [KPN_04247] | -
Acetylornithine transaminase | N2-Acetyl-L-ornithine + 2-Oxoglutarate <-> N-Acetyl-L-glutamate 5-semialdehyde + L-Glutamate | cytosol | 2.6.1.11 | argD [KPN_03745] or KPN_01493 or argD [KPN_01221] | -
N-acetylornithine deacetylase | N-Acetyl-L-glutamate 5-semialdehyde + H2O -> Acetate + L-Glutamate 5-semialdehyde | cytosol | - | argE [KPN_04246] | -
L-glutamate 5-semialdehyde dehydratase (spontaneous) | L-Glutamate 5-semialdehyde -> 1-Pyrroline-5-carboxylate + H2O + H+ | cytosol | - | KPN_SPONT | -
1-pyrroline-5-carboxylate dehydrogenase | 1-Pyrroline-5-carboxylate + 2 H2O + NAD+ -> L-Glutamate + H+ + NADH | cytosol | 1.2.1.88, 1.5.1.12 | putA [KPN_01041] | -
Glutamate 5-kinase | ATP C10H12N5O13P3 + L-Glutamate -> ADP C10H12N5O10P2 + L-Glutamate 5-phosphate | cytosol | 2.7.2.11 | proB [KPN_00281] | -
Glutamate-5-semialdehyde dehydrogenase | L-Glutamate 5-phosphate + H+ + NADPH -> L-Glutamate 5-semialdehyde + NADP+ + Phosphate | cytosol | 1.2.1.41 | proA [KPN_00280] | -
Pyrroline-5-carboxylate reductase | 1-Pyrroline-5-carboxylate + 2 H+ + NADPH -> NADP+ + L-Proline | cytosol | 1.5.1.2 | proC [KPN_00329] | -
Proline dehydrogenase | FAD + L-Proline -> 1-Pyrroline-5-carboxylate + FADH2 + H+ | cytosol | 1.5.-.-, 1.5.99.8 | putA [KPN_01041] | -
Ornithine Decarboxylase | H+ + Ornithine -> CO2 + Putrescine | cytosol | 4.1.1.17 | speC [KPN_03397] | -
Putrescine Transaminase | 2-Oxoglutarate + Putrescine -> 4-Aminobutanal + L-Glutamate | cytosol | 2.6.1.29, 2.6.1.82 | ygjG [KPN_03501] | -
Aminobutyraldehyde dehydrogenase | 4-Aminobutanal + H2O + NAD+ -> 4-Aminobutanoate + 2 H+ + NADH | cytosol | 1.2.1.-, 1.2.1.19, 1.2.1.3 | ydcW [KPN_01924] | -
4-aminobutyrate transaminase | 4-Aminobutanoate + 2-Oxoglutarate -> L-Glutamate + Succinic semialdehyde | cytosol | 2.6.1.19 | gabT [KPN_00255] or KPN_03825 | -
Succinate-semialdehyde dehydrogenase (NADP) | H2O + NADP+ + Succinic semialdehyde -> 2 H+ + NADPH + Succinate | cytosol | 1.2.1.16, 1.2.1.79 | gabD [KPN_00256] or KPN_04772 | -
Spermidine synthase | S-Adenosylmethioninamine + Putrescine -> 5-Methylthioadenosine + H+ + Spermidine | cytosol | 2.5.1.16 | speE [KPN_00127] | -
Methylthioadenosine nucleosidase | 5-Methylthioadenosine + H2O -> 5-Methylthio-D-ribose + Adenine | cytosol | 3.2.2.16, 3.2.2.9 | pfs [KPN_00174] | -
Glutathionylspermidine synthetase | ATP C10H12N5O13P3 + Reduced glutathione + Spermidine -> ADP C10H12N5O10P2 + Glutathionylspermidine + H+ + Phosphate | cytosol | 6.3.1.8, 6.3.1.9 | gss [KPN_03416] | -
Glutathionylspermidine amidase | Glutathionylspermidine + H2O -> Reduced glutathione + Spermidine | cytosol | 3.5.1.-, 3.5.1.78 | gss [KPN_03416] | -
Spermidine acetyltransferase | Acetyl-CoA + Spermidine -> N1-Acetylspermidine + CoA + H+ | cytosol | 2.3.1.57 | speG [KPN_01583] | -
Spermidine acetyltransferase (N8) | Acetyl-CoA + Spermidine -> CoA + H+ + N8-Acetylspermidine | cytosol | 2.3.1.57, 2.6.1.29 | speG [KPN_01583] | -
Adenosylmethionine decarboxylase | S-Adenosyl-L-methionine + H+ -> S-Adenosylmethioninamine + CO2 | cytosol | 4.1.1.50 | speD [KPN_00126] | -
Agmatinase | Agmatine + H2O -> Putrescine + Urea CH4N2O | cytosol | 3.5.3.11 | speB [KPN_03373] | -
Aminopeptidase (pro-gly) | H2O + L-Prolinylglycine -> Glycine + L-Proline | cytosol | - | pepN [KPN_00968] or pepB [KPN_02855] or pepD [KPN_00249] or pepA [KPN_04665] | -
Arginine decarboxylase | L-Arginine + H+ -> Agmatine + CO2 | periplasm | 4.1.1.19 | speA [KPN_03374] | -
Carbamoyl-phosphate synthase (glutamine-hydrolysing) | 2 ATP C10H12N5O13P3 + L-Glutamine + H2O + Bicarbonate -> 2 ADP C10H12N5O10P2 + Carbamoyl phosphate + L-Glutamate + 2 H+ + Phosphate | cytosol | 6.3.5.5 | carA [KPN_00040] or carB [KPN_00041] | -
Succinylglutamate desuccinylase | H2O + N2-Succinyl-L-glutamate -> L-Glutamate + Succinate | cytosol | 3.5.1.96 | astE [KPN_01225] or KPN_01497 | -

Genes: gabT, KPN_03825, ydcW, argB, argA, argE, argD, KPN_01493, speD, speB, argC, pepN, pepB, pepD, pepA, speA, argG, argH, astA, KPN_01494, carA, carB, KPN_SPONT, proA, proB, gss, pfs, argI, speC, putA, proC, ygjG, KPN_01496, astB, astE, KPN_01497, speG, speE, gabD, KPN_04772

Subsystem: Arginine and Proline Metabolism